A KEGG organism pathway
Organism: Caballeronia sp. NK8 (Prokaryotes > Bacteria > Betaproteobacteria > Caballeronia)
Genes are placed on KEGG's reference pathway by orthology. The organism may not use every step.

Reaction sequence 1
1. Nitrate <=> Nitrite. Nitrite + Acceptor + H2O <=> Nitrate + Reduced acceptor (R00798, EC 1.7.99.-). Catalysed by assimilatory nitrate reductase catalytic subunit: NK8_34000.
2. Nitrite => Ammonia. Ammonia + 3 NAD+ + 2 H2O <=> Nitrite + 3 NADH + 3 H+ (R00787, EC 1.7.1.15, 1.7.1.4). Catalysed by nitrite reductase (NADH) large subunit: nirB (NK8_33970); nitrite reductase (NADH) small subunit: nirD (NK8_33980); nitrite reductase [NAD(P)H] large subunit: NK8_33990. Alternatively: Ammonia + 3 NADP+ + 2 H2O <=> Nitrite + 3 NADPH + 3 H+ (R00789, EC 1.7.1.4). Catalysed by nitrite reductase [NAD(P)H] large subunit: NK8_33990.

Further reactions
Ammonia => L-Glutamine. ATP + L-Glutamate + Ammonia <=> ADP + Orthophosphate + L-Glutamine (R00253, EC 6.3.1.2). Catalysed by glutamine synthetase: glnA (NK8_09700), NK8_39140, NK8_54860.
L-Glutamate <=> Ammonia. L-Glutamate + NAD+ + H2O <=> 2-Oxoglutarate + Ammonia + NADH + H+ (R00243, EC 1.4.1.2, 1.4.1.3). Catalysed by glutamate dehydrogenase (NAD(P)+): NK8_03080; glutamate dehydrogenase: NK8_33500.
L-Glutamate <=> Ammonia. L-Glutamate + NADP+ + H2O <=> 2-Oxoglutarate + Ammonia + NADPH + H+ (R00248, EC 1.4.1.13, 1.4.1.3). Catalysed by glutamate dehydrogenase (NAD(P)+): NK8_03080; glutamate synthase (NADPH) large chain: NK8_25240; glutamate synthase (NADPH) small chain: NK8_25230.
L-Glutamine => L-Glutamate. 2 L-Glutamate + NADP+ <=> L-Glutamine + 2-Oxoglutarate + NADPH + H+ (R00114, EC 1.4.1.13). Catalysed by glutamate synthase (NADPH) large chain: NK8_25240; glutamate synthase (NADPH) small chain: NK8_25230.
CO2 => HCO3-. HCO3- + H+ <=> CO2 + H2O (R10092, EC 4.2.1.1). Catalysed by carbonic anhydrase: can (NK8_00920), NK8_14630, NK8_49820, NK8_56100, NK8_68520, NK8_77340, NK8_84050; carbonic anhydrase: NK8_18290.
2-Nitropropane => Nitrite. Ethylnitronate + Oxygen + Reduced FMN <=> Acetaldehyde + Nitrite + FMN + H2O (R00025, EC 1.13.12.16). Catalysed by nitronate monooxygenase: NK8_00730, NK8_62660, NK8_64440.
Formamide => Ammonia + Formate. Formamide + H2O <=> Formate + Ammonia (R00524, EC 3.5.1.49). Catalysed by formamidase: NK8_39680.
Nitrile => Ammonia. Nitrile + 2 H2O <=> Carboxylate + Ammonia (R00540, EC 3.5.5.1). Catalysed by nitrilase: NK8_49830, NK8_63020.

Other genes on the map
NK8_03060: MFS transporter [K02575]
NK8_33960: MFS transporter [K02575]

This pathway is Nitrogen metabolism - Caballeronia sp. NK8.
KEGG pathway cabk00910
Class: Metabolism > Energy metabolism
